Aminosugar metabolism in Corynebacterium ulcerans 809
Subsystem of AGORA2 Corynebacterium ulcerans 809, a genome-scale metabolic model of Corynebacterium ulcerans 809, version 2.01. It holds 12 reactions and 10 genes.

reaction | equation | compartment | EC | gene rule | PMID
Hexosaminidase | N,N-diacetylchitobiose + H2O <-> 2 N-acetyl-D-glucosamine | cytosol | 3.2.1.52 | g.3796.peg.1360 | -
N-Acetyl-D-Mannosamine Kinase | N-acetyl-D-mannosamine + ATP -> N-acetyl-D-mannosamine 6-phosphate(2-) + ADP + H+ | cytosol | 2.7.1.60 | g.3796.peg.1116 | -
N-acetylmannosamine 6-phosphate epimerase | N-acetyl-D-mannosamine 6-phosphate(2-) <-> N-acetyl-D-glucosamine 6-phosphate(2-) | cytosol | 5.1.3.9 | g.3796.peg.1339 | -
N-Acetylglucosamine-6-Phosphate Deacetylase | N-acetyl-D-glucosamine 6-phosphate(2-) + H2O -> Acetate + D-Glucosamine 6-phosphate | cytosol | 3.5.1.25 | g.3796.peg.1748 | -
Glucosamine-6-Phosphate Deaminase | D-Glucosamine 6-phosphate + H2O -> D-Fructose 6-phosphate + Ammonium | cytosol | 3.5.99.6 | g.3796.peg.1881 | -
Glutamine-Fructose-6-Phosphate Transaminase | D-Fructose 6-phosphate + L-glutamine -> D-Glucosamine 6-phosphate + L-glutamate | cytosol | 2.6.1.16 | 945711.3.1655.peg | -
UDP-N-Acetylglucosamine Diphosphorylase | N-Acetyl-D-glucosamine 1-phosphate + H+ + UTP -> Diphosphate + UDP-N-acetyl-alpha-D-glucosamine(2-) | cytosol | 2.7.7.23 | 945711.3.783_5_4.peg | -
UDP-N-acetylglucosamine 2-epimerase | UDP-N-acetyl-alpha-D-glucosamine(2-) <-> UDP-N-acetyl-D-mannosamine | cytosol | 5.1.3.14 | - | -
beta-1,4-N-acetylmannosaminyltransferase | UDP-N-acetyl-D-mannosamine + Undecaprenyl diphospho N-acetyl-glucosamine <-> N-Acetyl-beta-D-mannosaminyl-1,4-N-acetyl-D- glucosaminyldiphosphoundecaprenol + H+ + UDP | cytosol | 2.4.1.187 | - | -
UDP-N-Acetylglucosamine 4-Epimerase | UDP-N-acetyl-alpha-D-glucosamine(2-) <-> UDP-N-acetyl-D-galactosamine(2-) | cytosol | 5.1.3.7 | g.3796.peg.331 | -
UDP-N-acetylglucosamine 1-carboxyvinyltransferase (EC 2.5.1.7) | Phosphoenolpyruvate + UDP-N-acetyl-alpha-D-glucosamine(2-) <-> phosphate + UDP-N-acetyl-3-O-(1-carboxyvinyl)-D-glucosamine | cytosol | 2.5.1.7 | g.3796.peg.130 | -
UDPgalactopyranose mutase | UDP-D-galactose(2-) -> UDP-D-galacto-1,4-furanose | cytosol | 5.4.99.9 | g.3796.peg.1559 | -

Genes: g.3796.peg.1748, g.3796.peg.1360, g.3796.peg.1339, g.3796.peg.1116, g.3796.peg.1881, 945711.3.1655.peg, g.3796.peg.331, g.3796.peg.130, 945711.3.783_5_4.peg, g.3796.peg.1559